Pathway: Biosynthesis of secondary metabolites - Pseudomonas sp. NS1(2017) (part 1 of 3)
KEGG pathway psns01110
Organism: Pseudomonas sp. NS1(2017) (Prokaryotes > Bacteria > other Gammaproteobacteria > Pseudomonas)
The steps and any description are KEGG's general ones. This genome's genes are matched to them by orthology.
Only part of this genome's gene assignments is listed here.
Class: Pathway map

[Valine/isoleucine biosynthesis, pyruvate => valine / 2-oxobutanoate => isoleucine (module M00019, complete in this genome)]
1. Pyruvate <=> (S)-2-Acetolactate. (S)-2-Acetolactate + CO2 <=> 2 Pyruvate (R00226, EC 2.2.1.6). Catalysed by acetolactate synthase I/II/III large subunit: ilvB (CI807_01670), CI807_14380; acetolactate synthase I/III small subunit: CI807_01665.
2. (S)-2-Acetolactate <=> 3-Hydroxy-3-methyl-2-oxobutanoic acid (R05071, EC 1.1.1.86). Catalysed by ketol-acid reductoisomerase: CI807_01660.
3. 3-Hydroxy-3-methyl-2-oxobutanoic acid <=> (R)-2,3-Dihydroxy-3-methylbutanoate. (R)-2,3-Dihydroxy-3-methylbutanoate + NADP+ <=> 3-Hydroxy-3-methyl-2-oxobutanoic acid + NADPH + H+ (R04440, EC 1.1.1.86). Catalysed by ketol-acid reductoisomerase: CI807_01660.
Alternative to steps 2-3: (S)-2-Acetolactate => (R)-2,3-Dihydroxy-3-methylbutanoate. (R)-2,3-Dihydroxy-3-methylbutanoate + NADP+ <=> (S)-2-Acetolactate + NADPH + H+ (R04439, EC 1.1.1.86). Catalysed by ketol-acid reductoisomerase: CI807_01660.
4. (R)-2,3-Dihydroxy-3-methylbutanoate <=> 3-Methyl-2-oxobutanoic acid. (R)-2,3-Dihydroxy-3-methylbutanoate <=> 3-Methyl-2-oxobutanoic acid + H2O (R04441, EC 4.2.1.9). Catalysed by dihydroxy-acid dehydratase: CI807_04660.
5. 3-Methyl-2-oxobutanoic acid <=> L-Valine. L-Valine + 2-Oxoglutarate <=> 3-Methyl-2-oxobutanoic acid + L-Glutamate (R01214, EC 2.6.1.42). Catalysed by branched-chain amino acid aminotransferase: CI807_26665.
6. New starting compound: 2-Oxobutanoate <=> (S)-2-Aceto-2-hydroxybutanoate. Pyruvate + 2-Oxobutanoate <=> (S)-2-Aceto-2-hydroxybutanoate + CO2 (R08648, EC 2.2.1.6). Catalysed by acetolactate synthase I/II/III large subunit: ilvB, CI807_14380; acetolactate synthase I/III small subunit: CI807_01665.
7. (S)-2-Aceto-2-hydroxybutanoate <=> (R)-3-Hydroxy-3-methyl-2-oxopentanoate (R05069, EC 1.1.1.86). Catalysed by ketol-acid reductoisomerase: CI807_01660.
8. (R)-3-Hydroxy-3-methyl-2-oxopentanoate <=> (R)-2,3-Dihydroxy-3-methylpentanoate. (R)-2,3-Dihydroxy-3-methylpentanoate + NADP+ <=> (R)-3-Hydroxy-3-methyl-2-oxopentanoate + NADPH + H+ (R05068, EC 1.1.1.86). Catalysed by ketol-acid reductoisomerase: CI807_01660.
9. (R)-2,3-Dihydroxy-3-methylpentanoate <=> (S)-3-Methyl-2-oxopentanoic acid. (R)-2,3-Dihydroxy-3-methylpentanoate <=> (S)-3-Methyl-2-oxopentanoic acid + H2O (R05070, EC 4.2.1.9). Catalysed by dihydroxy-acid dehydratase: CI807_04660.
10. (S)-3-Methyl-2-oxopentanoic acid <=> L-Isoleucine. L-Isoleucine + 2-Oxoglutarate <=> (S)-3-Methyl-2-oxopentanoic acid + L-Glutamate (R02199, EC 2.6.1.42). Catalysed by branched-chain amino acid aminotransferase: CI807_26665.

[Histidine biosynthesis, PRPP => histidine (module M00026, complete in this genome)]
1. 5-Phospho-alpha-D-ribose 1-diphosphate <=> 1-(5-Phospho-D-ribosyl)-ATP. 1-(5-Phospho-D-ribosyl)-ATP + Diphosphate <=> ATP + 5-Phospho-alpha-D-ribose 1-diphosphate (R01071, EC 2.4.2.17). Catalysed by ATP phosphoribosyltransferase: CI807_11380.
2. 1-(5-Phospho-D-ribosyl)-ATP <=> Phosphoribosyl-AMP. 1-(5-Phospho-D-ribosyl)-ATP + H2O <=> Phosphoribosyl-AMP + Diphosphate (R04035, EC 3.6.1.31). Catalysed by phosphoribosyl-ATP pyrophosphohydrolase: CI807_08620.
3. Phosphoribosyl-AMP <=> 5-(5-Phospho-D-ribosylaminoformimino)-1-(5-phosphoribosyl)-imidazole-4-carboxamide. Phosphoribosyl-AMP + H2O <=> 5-(5-Phospho-D-ribosylaminoformimino)-1-(5-phosphoribosyl)-imidazole-4-carboxamide (R04037, EC 3.5.4.19). Catalysed by phosphoribosyl-AMP cyclohydrolase: CI807_06195, CI807_08625.
4. 5-(5-Phospho-D-ribosylaminoformimino)-1-(5-phosphoribosyl)-imidazole-4-carboxamide <=> N-(5'-Phospho-D-1'-ribulosylformimino)-5-amino-1-(5''-phospho-D-ribosyl)-4-imidazolecarboxamide (R04640, EC 5.3.1.16). Catalysed by phosphoribosylformimino-5-aminoimidazole carboxamide ribotide isomerase: hisA (CI807_08325).
5. N-(5'-Phospho-D-1'-ribulosylformimino)-5-amino-1-(5''-phospho-D-ribosyl)-4-imidazolecarboxamide <=> D-erythro-1-(Imidazol-4-yl)glycerol 3-phosphate. N-(5'-Phospho-D-1'-ribulosylformimino)-5-amino-1-(5''-phospho-D-ribosyl)-4-imidazolecarboxamide + L-Glutamine <=> D-erythro-1-(Imidazol-4-yl)glycerol 3-phosphate + 1-(5'-Phosphoribosyl)-5-amino-4-imidazolecarboxamide + L-Glutamate (R04558, EC 4.3.2.10). Catalysed by imidazole glycerol-phosphate synthase subunit HisF: CI807_08330; imidazole glycerol-phosphate synthase subunit HisH: hisH (CI807_08315).
6. D-erythro-1-(Imidazol-4-yl)glycerol 3-phosphate <=> 3-(Imidazol-4-yl)-2-oxopropyl phosphate. D-erythro-1-(Imidazol-4-yl)glycerol 3-phosphate <=> 3-(Imidazol-4-yl)-2-oxopropyl phosphate + H2O (R03457, EC 4.2.1.19). Catalysed by imidazoleglycerol-phosphate dehydratase: CI807_08310.
7. 3-(Imidazol-4-yl)-2-oxopropyl phosphate <=> L-Histidinol phosphate. L-Histidinol phosphate + 2-Oxoglutarate <=> 3-(Imidazol-4-yl)-2-oxopropyl phosphate + L-Glutamate (R03243, EC 2.6.1.9). Catalysed by histidinol-phosphate aminotransferase: CI807_00595, CI807_11390, CI807_15275.
8. L-Histidinol phosphate <=> L-Histidinol. L-Histidinol phosphate + H2O <=> L-Histidinol + Orthophosphate (R03013, EC 3.1.3.15). Catalysed by histidinol-phosphatase (PHP family): CI807_01515.
9. L-Histidinol <=> L-Histidinal. L-Histidinol + NAD+ <=> L-Histidinal + NADH + H+ (R03012, EC 1.1.1.23). Catalysed by histidinol dehydrogenase: hisD (CI807_11385).
10. L-Histidinal <=> L-Histidine. L-Histidinal + H2O + NAD+ <=> L-Histidine + NADH + H+ (R01163, EC 1.1.1.23). Catalysed by histidinol dehydrogenase: hisD.

[Riboflavin biosynthesis, plants and bacteria, GTP => riboflavin/FMN/FAD (module M00125, complete in this genome)]
1. GTP <=> 2,5-Diamino-6-(5-phospho-D-ribosylamino)pyrimidin-4(3H)-one. GTP + 4 H2O <=> Formate + 2,5-Diamino-6-(5-phospho-D-ribosylamino)pyrimidin-4(3H)-one + 2 Orthophosphate (R00425, EC 3.5.4.25). Catalysed by GTP cyclohydrolase II: ribA (CI807_02780), CI807_22305; 3,4-dihydroxy 2-butanone 4-phosphate synthase / GTP cyclohydrolase II: ribB (CI807_02805).
2. 2,5-Diamino-6-(5-phospho-D-ribosylamino)pyrimidin-4(3H)-one <=> 5-Amino-6-(5'-phosphoribosylamino)uracil. 2,5-Diamino-6-(5-phospho-D-ribosylamino)pyrimidin-4(3H)-one + H2O <=> 5-Amino-6-(5'-phosphoribosylamino)uracil + Ammonia (R03459, EC 3.5.4.26). Catalysed by diaminohydroxyphosphoribosylaminopyrimidine deaminase / 5-amino-6-(5-phosphoribosylamino)uracil reductase: ribD (CI807_02815), ribD (CI807_22320).
3. 5-Amino-6-(5'-phosphoribosylamino)uracil <=> 5-Amino-6-(5'-phospho-D-ribitylamino)uracil. 5-Amino-6-(5'-phospho-D-ribitylamino)uracil + NADP+ <=> 5-Amino-6-(5'-phosphoribosylamino)uracil + NADPH + H+ (R03458, EC 1.1.1.193). Catalysed by diaminohydroxyphosphoribosylaminopyrimidine deaminase / 5-amino-6-(5-phosphoribosylamino)uracil reductase: ribD.
4. 5-Amino-6-(5'-phospho-D-ribitylamino)uracil <=> 5-Amino-6-(1-D-ribitylamino)uracil. 5-Amino-6-(5'-phospho-D-ribitylamino)uracil + H2O <=> 5-Amino-6-(1-D-ribitylamino)uracil + Orthophosphate (R07280, EC 3.1.3.104). Catalysed by FMN hydrolase / 5-amino-6-(5-phospho-D-ribitylamino)uracil phosphatase: CI807_05450.
5. New starting compound: D-Ribulose 5-phosphate <=> L-3,4-Dihydroxybutan-2-one 4-phosphate. D-Ribulose 5-phosphate <=> L-3,4-Dihydroxybutan-2-one 4-phosphate + Formate (R07281, EC 4.1.99.12). Catalysed by 3,4-dihydroxy 2-butanone 4-phosphate synthase / GTP cyclohydrolase II: ribB.
6. 5-Amino-6-(1-D-ribitylamino)uracil + L-3,4-Dihydroxybutan-2-one 4-phosphate <=> 6,7-Dimethyl-8-(D-ribityl)lumazine. 5-Amino-6-(1-D-ribitylamino)uracil + L-3,4-Dihydroxybutan-2-one 4-phosphate <=> 6,7-Dimethyl-8-(D-ribityl)lumazine + 2 H2O + Orthophosphate (R04457, EC 2.5.1.78). Catalysed by 6,7-dimethyl-8-ribityllumazine synthase: CI807_02800, CI807_29955.
7. 6,7-Dimethyl-8-(D-ribityl)lumazine <=> Riboflavin. 2 6,7-Dimethyl-8-(D-ribityl)lumazine <=> Riboflavin + 5-Amino-6-(1-D-ribitylamino)uracil (R00066, EC 2.5.1.9). Catalysed by riboflavin synthase: CI807_02810.
8. Riboflavin <=> FMN. ATP + Riboflavin <=> ADP + FMN (R00549, EC 2.7.1.26). Catalysed by riboflavin kinase / FMN adenylyltransferase: ribF (CI807_10655).
9. FMN <=> FAD. ATP + FMN <=> Diphosphate + FAD (R00161, EC 2.7.7.2). Catalysed by riboflavin kinase / FMN adenylyltransferase: ribF.

[Ubiquinone biosynthesis, prokaryotes, chorismate (+ polyprenyl-PP) => ubiquinol (module M00117, complete in this genome)]
1. Chorismate <=> 4-Hydroxybenzoate. 4-Hydroxybenzoate + Pyruvate <=> Chorismate (R01302, EC 4.1.3.40). Catalysed by chorismate lyase: CI807_05890.
2. 4-Hydroxybenzoate + all-trans-Polyprenyl diphosphate <=> 4-Hydroxy-3-polyprenylbenzoate. all-trans-Polyprenyl diphosphate + 4-Hydroxybenzoate <=> 4-Hydroxy-3-polyprenylbenzoate + Diphosphate (R05000, EC 2.5.1.39). Catalysed by 4-hydroxybenzoate polyprenyltransferase: CI807_05895.
3. 4-Hydroxy-3-polyprenylbenzoate <=> 2-Polyprenylphenol. 2-Polyprenylphenol + CO2 <=> 4-Hydroxy-3-polyprenylbenzoate (R04985, EC 4.1.1.98). Catalysed by 4-hydroxy-3-polyprenylbenzoate decarboxylase: CI807_05200; flavin prenyltransferase: CI807_02615.
4. 2-Polyprenylphenol <=> 2-Polyprenyl-6-hydroxyphenol. 2-Polyprenylphenol + NADPH + H+ + Oxygen <=> 2-Polyprenyl-6-hydroxyphenol + NADP+ + H2O (R08768, EC 1.14.13.240). Catalysed by 2-polyprenylphenol 6-hydroxylase: CI807_05095.
5. 2-Polyprenyl-6-hydroxyphenol <=> 2-Polyprenyl-6-methoxyphenol. 2-Polyprenyl-6-hydroxyphenol + S-Adenosyl-L-methionine <=> 2-Polyprenyl-6-methoxyphenol + S-Adenosyl-L-homocysteine (R08769, EC 2.1.1.222). Catalysed by 2-polyprenyl-6-hydroxyphenyl methylase / 3-demethylubiquinone-9 3-methyltransferase: CI807_15240.
6. 2-Polyprenyl-6-methoxyphenol <=> 2-Methoxy-6-all-trans-polyprenyl-1,4-benzoquinol. Reaction R12658.
7. 2-Methoxy-6-all-trans-polyprenyl-1,4-benzoquinol <=> 5-Methoxy-2-methyl-3-(all-trans-polyprenyl)benzene-1,4-diol. S-Adenosyl-L-methionine + 2-Methoxy-6-all-trans-polyprenyl-1,4-benzoquinol <=> S-Adenosyl-L-homocysteine + 5-Methoxy-2-methyl-3-(all-trans-polyprenyl)benzene-1,4-diol (R09737, EC 2.1.1.201). Catalysed by demethylmenaquinone methyltransferase / 2-methoxy-6-polyprenyl-1,4-benzoquinol methylase: CI807_08640.
8. 5-Methoxy-2-methyl-3-(all-trans-polyprenyl)benzene-1,4-diol <=> 3-Demethylubiquinol. 5-Methoxy-2-methyl-3-(all-trans-polyprenyl)benzene-1,4-diol + Reduced acceptor + Oxygen <=> 3-Demethylubiquinol + Acceptor + H2O (R12067, EC 1.14.99.60). Catalysed by 3-demethoxyubiquinol 3-hydroxylase: CI807_03270.
9. 3-Demethylubiquinol <=> Ubiquinol. S-Adenosyl-L-methionine + 3-Demethylubiquinol <=> S-Adenosyl-L-homocysteine + Ubiquinol (R12657, EC 2.1.1.64). Catalysed by 2-polyprenyl-6-hydroxyphenyl methylase / 3-demethylubiquinone-9 3-methyltransferase: CI807_15240.

[Shikimate pathway, phosphoenolpyruvate + erythrose-4P => chorismate (module M00022, complete in this genome)]
1. Phosphoenolpyruvate + D-Erythrose 4-phosphate <=> 2-Dehydro-3-deoxy-D-arabino-heptonate 7-phosphate. Phosphoenolpyruvate + D-Erythrose 4-phosphate + H2O <=> 2-Dehydro-3-deoxy-D-arabino-heptonate 7-phosphate + Orthophosphate (R01826, EC 2.5.1.54). Catalysed by 3-deoxy-7-phosphoheptulonate synthase: CI807_15575, CI807_15670, CI807_17575.
2. 2-Dehydro-3-deoxy-D-arabino-heptonate 7-phosphate <=> 3-Dehydroquinate. 2-Dehydro-3-deoxy-D-arabino-heptonate 7-phosphate <=> 3-Dehydroquinate + Orthophosphate (R03083, EC 4.2.3.4). Catalysed by 3-dehydroquinate synthase: CI807_08760.
3. 3-Dehydroquinate <=> 3-Dehydroshikimate. 3-Dehydroquinate <=> 3-Dehydroshikimate + H2O (R03084, EC 4.2.1.10). Catalysed by 3-dehydroquinate dehydratase II: aroQ (CI807_02240), aroQ (CI807_09815), CI807_21240.
4. 3-Dehydroshikimate <=> Shikimate. Shikimate + NADP+ <=> 3-Dehydroshikimate + NADPH + H+ (R02413, EC 1.1.1.25). Catalysed by shikimate dehydrogenase: CI807_06565, CI807_17340.
5. Shikimate <=> Shikimate 3-phosphate. ATP + Shikimate <=> ADP + Shikimate 3-phosphate (R02412, EC 2.7.1.71). Catalysed by shikimate kinase: CI807_08755.
6. Shikimate 3-phosphate <=> 5-O-(1-Carboxyvinyl)-3-phosphoshikimate. Phosphoenolpyruvate + Shikimate 3-phosphate <=> Orthophosphate + 5-O-(1-Carboxyvinyl)-3-phosphoshikimate (R03460, EC 2.5.1.19). Catalysed by 3-phosphoshikimate 1-carboxyvinyltransferase: CI807_20650; cyclohexadieny/prephenate dehydrogenase / 3-phosphoshikimate 1-carboxyvinyltransferase: CI807_15280.
7. 5-O-(1-Carboxyvinyl)-3-phosphoshikimate <=> Chorismate. 5-O-(1-Carboxyvinyl)-3-phosphoshikimate <=> Chorismate + Orthophosphate (R01714, EC 4.2.3.5). Catalysed by chorismate synthase: CI807_27790.

[Tryptophan biosynthesis, chorismate => tryptophan (module M00023, complete in this genome)]
1. Chorismate <=> Anthranilate. Chorismate + Ammonia <=> Anthranilate + Pyruvate + H2O (R00985, EC 4.1.3.27). Catalysed by anthranilate synthase component I: CI807_03305; anthranilate synthase component II: CI807_03300. Alternatively: Chorismate + L-Glutamine <=> Anthranilate + Pyruvate + L-Glutamate (R00986, EC 4.1.3.27). Catalysed by anthranilate synthase component I: CI807_03305; anthranilate synthase component II: CI807_03300.
2. Anthranilate <=> N-(5-Phospho-D-ribosyl)anthranilate. N-(5-Phospho-D-ribosyl)anthranilate + Diphosphate <=> Anthranilate + 5-Phospho-alpha-D-ribose 1-diphosphate (R01073, EC 2.4.2.18). Catalysed by anthranilate phosphoribosyltransferase: trpD (CI807_03295).
3. N-(5-Phospho-D-ribosyl)anthranilate <=> 1-(2-Carboxyphenylamino)-1-deoxy-D-ribulose 5-phosphate (R03509, EC 5.3.1.24). Catalysed by phosphoribosylanthranilate isomerase: CI807_27045.
4. 1-(2-Carboxyphenylamino)-1-deoxy-D-ribulose 5-phosphate <=> Indoleglycerol phosphate. 1-(2-Carboxyphenylamino)-1-deoxy-D-ribulose 5-phosphate <=> Indoleglycerol phosphate + CO2 + H2O (R03508, EC 4.1.1.48). Catalysed by indole-3-glycerol phosphate synthase: CI807_03290.
5. Indoleglycerol phosphate <=> L-Tryptophan. L-Serine + Indoleglycerol phosphate <=> L-Tryptophan + D-Glyceraldehyde 3-phosphate + H2O (R02722, EC 4.2.1.20). Catalysed by tryptophan synthase alpha chain: CI807_06625; tryptophan synthase beta chain: trpB (CI807_06630).

[Threonine biosynthesis, aspartate => homoserine => threonine (module M00018, complete in this genome)]
1. L-Aspartate <=> 4-Phospho-L-aspartate. ATP + L-Aspartate <=> ADP + 4-Phospho-L-aspartate (R00480, EC 2.7.2.4). Catalysed by aspartate kinase: CI807_29940.
2. 4-Phospho-L-aspartate <=> L-Aspartate 4-semialdehyde. L-Aspartate 4-semialdehyde + Orthophosphate + NADP+ <=> 4-Phospho-L-aspartate + NADPH + H+ (R02291, EC 1.2.1.11). Catalysed by aspartate-semialdehyde dehydrogenase: asd (CI807_27065).
3. L-Aspartate 4-semialdehyde <=> L-Homoserine. L-Homoserine + NAD+ <=> L-Aspartate 4-semialdehyde + NADH + H+ (R01773, EC 1.1.1.3). Catalysed by homoserine dehydrogenase: CI807_00055. Alternatively: L-Homoserine + NADP+ <=> L-Aspartate 4-semialdehyde + NADPH + H+ (R01775, EC 1.1.1.3). Catalysed by homoserine dehydrogenase: CI807_00055.
4. L-Homoserine <=> O-Phospho-L-homoserine. ATP + L-Homoserine <=> ADP + O-Phospho-L-homoserine (R01771, EC 2.7.1.39). Catalysed by phosphoserine / homoserine phosphotransferase: thrH (CI807_29415); homoserine kinase type II: CI807_06840.
5. O-Phospho-L-homoserine <=> L-Threonine. O-Phospho-L-homoserine + H2O <=> L-Threonine + Orthophosphate (R01466, EC 4.2.3.1). Catalysed by threonine synthase: CI807_00050.

[Leucine biosynthesis, 2-oxoisovalerate => 2-oxoisocaproate (module M00432, complete in this genome)]
1. 3-Methyl-2-oxobutanoic acid + Acetyl-CoA <=> alpha-Isopropylmalate. alpha-Isopropylmalate + CoA <=> Acetyl-CoA + 3-Methyl-2-oxobutanoic acid + H2O (R01213, EC 2.3.3.13). Catalysed by 2-isopropylmalate synthase: leuA (CI807_00300).
2. alpha-Isopropylmalate <=> (2R,3S)-3-Isopropylmalate. alpha-Isopropylmalate <=> 2-Isopropylmaleate + H2O (R03968, EC 4.2.1.33). Catalysed by 3-isopropylmalate/(R)-2-methylmalate dehydratase large subunit: leuC (CI807_16665), leuC (CI807_27085); 3-isopropylmalate/(R)-2-methylmalate dehydratase small subunit: leuD (CI807_16670), leuD (CI807_27080). Then: (2R,3S)-3-Isopropylmalate <=> 2-Isopropylmaleate + H2O (R04001, EC 4.2.1.33). Catalysed by 3-isopropylmalate/(R)-2-methylmalate dehydratase large subunit: leuC; 3-isopropylmalate/(R)-2-methylmalate dehydratase small subunit: leuD.
3. (2R,3S)-3-Isopropylmalate => 4-Methyl-2-oxopentanoate. (2R,3S)-3-Isopropylmalate + NAD+ <=> (2S)-2-Isopropyl-3-oxosuccinate + NADH + H+ (R04426, EC 1.1.1.85). Catalysed by 3-isopropylmalate dehydrogenase: leuB (CI807_27070). Then: 4-Methyl-2-oxopentanoate + CO2 <=> (2S)-2-Isopropyl-3-oxosuccinate (R01652). Non-enzymatic.

[dTDP-L-Rha biosynthesis, Glc-1P => dTDP-L-Rha (module M00793, complete in this genome)]
1. D-Glucose 1-phosphate <=> dTDP-glucose. dTTP + D-Glucose 1-phosphate <=> Diphosphate + dTDP-glucose (R02328, EC 2.7.7.24). Catalysed by glucose-1-phosphate thymidylyltransferase: rfbA (CI807_07955).
2. dTDP-glucose <=> dTDP-4-oxo-6-deoxy-D-glucose. dTDP-glucose <=> dTDP-4-oxo-6-deoxy-D-glucose + H2O (R06513, EC 4.2.1.46). Catalysed by dTDP-glucose 4,6-dehydratase: rfbB (CI807_07960).
3. dTDP-4-oxo-6-deoxy-D-glucose <=> dTDP-4-dehydro-beta-L-rhamnose (R06514, EC 5.1.3.13). Catalysed by dTDP-4-dehydrorhamnose 3,5-epimerase: rfbC (CI807_07950).
4. dTDP-4-dehydro-beta-L-rhamnose <=> dTDP-L-rhamnose. dTDP-L-rhamnose + NADP+ <=> dTDP-4-dehydro-beta-L-rhamnose + NADPH + H+ (R02777, EC 1.1.1.133). Catalysed by dTDP-4-dehydrorhamnose reductase: CI807_02870, rfbD (CI807_07945), CI807_28965.

[Phenylalanine biosynthesis, chorismate => phenylpyruvate => phenylalanine (module M00024, complete in this genome)]
1. Chorismate <=> Prephenate (R01715, EC 5.4.99.5). Catalysed by chorismate mutase: CI807_08410; chorismate mutase / prephenate dehydratase: pheA (CI807_15270).
2. Prephenate <=> Phenylpyruvate. Prephenate <=> Phenylpyruvate + H2O + CO2 (R01373, EC 4.2.1.51, 4.2.1.91). Catalysed by cyclohexadienyl dehydratase: CI807_14425; chorismate mutase / prephenate dehydratase: pheA.
3. Phenylpyruvate <=> L-Phenylalanine. L-Phenylalanine + 2-Oxoglutarate <=> Phenylpyruvate + L-Glutamate (R00694, EC 2.6.1.1, 2.6.1.57, 2.6.1.9). Catalysed by aspartate aminotransferase: CI807_17215, CI807_21060; aspartate aminotransferase: CI807_28415; histidinol-phosphate aminotransferase: CI807_00595, CI807_11390, CI807_15275; aromatic-amino-acid transaminase: CI807_27155.

[Tyrosine biosynthesis, chorismate => arogenate => tyrosine (module M00040, complete in this genome)]
1. Chorismate <=> Prephenate. Reaction R01715 (CI807_08410, pheA), as in step 1 of module M00024.
2. Prephenate <=> L-Arogenate. Oxaloacetate + L-Arogenate <=> L-Aspartate + Prephenate (R01731, EC 2.6.1.57). Catalysed by aromatic-amino-acid transaminase: CI807_27155.
3. L-Arogenate <=> L-Tyrosine. L-Arogenate + NAD+ <=> L-Tyrosine + CO2 + NADH + H+ (R00732, EC 1.3.1.43). Catalysed by cyclohexadieny/prephenate dehydrogenase / 3-phosphoshikimate 1-carboxyvinyltransferase: CI807_15280.

[Cysteine biosynthesis, serine => cysteine (module M00021, complete in this genome)]
1. L-Serine <=> O-Acetyl-L-serine. L-Serine + Acetyl-CoA <=> O-Acetyl-L-serine + CoA (R00586, EC 2.3.1.30). Catalysed by serine O-acetyltransferase: cysE (CI807_00400), CI807_07740, CI807_29340.
2. O-Acetyl-L-serine + Hydrogen sulfide <=> L-Cysteine. O-Acetyl-L-serine + Hydrogen sulfide <=> L-Cysteine + Acetate (R00897, EC 2.5.1.47). Catalysed by cysteine synthase: CI807_13560, cysK (CI807_14565), CI807_29335.

[Heme biosynthesis, plants and bacteria, glutamate => heme (module M00121, partly present)]
1. L-Glutamate <=> L-Glutamyl-tRNA(Glu). tRNA(Glu) + L-Glutamate + ATP <=> L-Glutamyl-tRNA(Glu) + Diphosphate + AMP (R05578, EC 6.1.1.17). Catalysed by glutamyl-tRNA synthetase: CI807_27145.
2. L-Glutamyl-tRNA(Glu) <=> (S)-4-Amino-5-oxopentanoate. L-Glutamyl-tRNA(Glu) + NADPH + H+ <=> (S)-4-Amino-5-oxopentanoate + tRNA(Glu) + NADP+ (R04109, EC 1.2.1.70). Catalysed by glutamyl-tRNA reductase: CI807_10490.
3. (S)-4-Amino-5-oxopentanoate <=> 5-Aminolevulinate. 5-Aminolevulinate <=> (S)-4-Amino-5-oxopentanoate (R02272, EC 5.4.3.8). Catalysed by glutamate-1-semialdehyde 2,1-aminomutase: hemL (CI807_02425).
4. 5-Aminolevulinate <=> Porphobilinogen. 2 5-Aminolevulinate <=> Porphobilinogen + 2 H2O (R00036, EC 4.2.1.24). Catalysed by porphobilinogen synthase: CI807_05270, CI807_26565.
5. Porphobilinogen <=> Hydroxymethylbilane. 4 Porphobilinogen + H2O <=> Hydroxymethylbilane + 4 Ammonia (R00084, EC 2.5.1.61). Catalysed by hydroxymethylbilane synthase: CI807_05375.
6. Hydroxymethylbilane <=> Uroporphyrinogen III. Reaction R03165.
7. Uroporphyrinogen III <=> Coproporphyrinogen III. Uroporphyrinogen III <=> Coproporphyrinogen III + 4 CO2 (R03197, EC 4.1.1.37). Catalysed by uroporphyrinogen decarboxylase: CI807_08785.
8. Coproporphyrinogen III <=> Protoporphyrinogen IX. Coproporphyrinogen III + Oxygen <=> Protoporphyrinogen IX + 2 CO2 + 2 H2O (R03220, EC 1.3.3.3). Catalysed by coproporphyrinogen III oxidase: CI807_06560. Alternatively: Coproporphyrinogen III + 2 S-Adenosyl-L-methionine <=> Protoporphyrinogen IX + 2 CO2 + 2 L-Methionine + 2 5'-Deoxyadenosine (R06895, EC 1.3.98.3). Catalysed by oxygen-independent coproporphyrinogen III oxidase: hemN (CI807_29055).
9. Protoporphyrinogen IX => Protoporphyrin. Reaction R03222 or R09489 or R12605.
10. Protoporphyrin <=> Heme. Protoporphyrin + Fe2+ <=> Heme + 2 H+ (R00310, EC 4.98.1.1). Catalysed by protoporphyrin/coproporphyrin ferrochelatase: CI807_10585.

[C5 isoprenoid biosynthesis, non-mevalonate pathway (module M00096, partly present)]
1. D-Glyceraldehyde 3-phosphate + Pyruvate <=> 1-Deoxy-D-xylulose 5-phosphate. Pyruvate + D-Glyceraldehyde 3-phosphate <=> 1-Deoxy-D-xylulose 5-phosphate + CO2 (R05636, EC 2.2.1.7). Catalysed by 1-deoxy-D-xylulose-5-phosphate synthase: CI807_02760.
2. 1-Deoxy-D-xylulose 5-phosphate <=> 2-C-Methyl-D-erythritol 4-phosphate. 2-C-Methyl-D-erythritol 4-phosphate + NADP+ <=> 1-Deoxy-D-xylulose 5-phosphate + NADPH + H+ (R05688, EC 1.1.1.267). Catalysed by 1-deoxy-D-xylulose-5-phosphate reductoisomerase: CI807_13255.
3. 2-C-Methyl-D-erythritol 4-phosphate <=> 4-(Cytidine 5'-diphospho)-2-C-methyl-D-erythritol. 2-C-Methyl-D-erythritol 4-phosphate + CTP <=> 4-(Cytidine 5'-diphospho)-2-C-methyl-D-erythritol + Diphosphate (R05633, EC 2.7.7.60). Catalysed by 2-C-methyl-D-erythritol 4-phosphate cytidylyltransferase: CI807_13335.
4. 4-(Cytidine 5'-diphospho)-2-C-methyl-D-erythritol <=> 2-Phospho-4-(cytidine 5'-diphospho)-2-C-methyl-D-erythritol. 4-(Cytidine 5'-diphospho)-2-C-methyl-D-erythritol + ATP <=> 2-Phospho-4-(cytidine 5'-diphospho)-2-C-methyl-D-erythritol + ADP (R05634, EC 2.7.1.148). Catalysed by 4-diphosphocytidyl-2-C-methyl-D-erythritol kinase: CI807_10475.
5. 2-Phospho-4-(cytidine 5'-diphospho)-2-C-methyl-D-erythritol <=> 2-C-Methyl-D-erythritol 2,4-cyclodiphosphate. 2-Phospho-4-(cytidine 5'-diphospho)-2-C-methyl-D-erythritol <=> 2-C-Methyl-D-erythritol 2,4-cyclodiphosphate + CMP (R05637, EC 4.6.1.12). Catalysed by 2-C-methyl-D-erythritol 2,4-cyclodiphosphate synthase: CI807_13355.
6. 2-C-Methyl-D-erythritol 2,4-cyclodiphosphate <=> 1-Hydroxy-2-methyl-2-butenyl 4-diphosphate. 2-C-Methyl-D-erythritol 2,4-cyclodiphosphate + 2 Reduced ferredoxin <=> 1-Hydroxy-2-methyl-2-butenyl 4-diphosphate + H2O + 2 Oxidized ferredoxin (R08689, EC 1.17.7.1). Catalysed by (E)-4-hydroxy-3-methylbut-2-enyl-diphosphate synthase: CI807_00335. Alternatively: 1-Hydroxy-2-methyl-2-butenyl 4-diphosphate + H2O + Oxidized flavodoxin <=> 2-C-Methyl-D-erythritol 2,4-cyclodiphosphate + Reduced flavodoxin (R10859, EC 1.17.7.3). Catalysed by (E)-4-hydroxy-3-methylbut-2-enyl-diphosphate synthase: CI807_00335.
7. 1-Hydroxy-2-methyl-2-butenyl 4-diphosphate <=> Isopentenyl diphosphate. 1-Hydroxy-2-methyl-2-butenyl 4-diphosphate + 2 Reduced ferredoxin + 2 H+ <=> Isopentenyl diphosphate + 2 Oxidized ferredoxin + H2O (R05884, EC 1.17.7.4). Catalysed by 4-hydroxy-3-methylbut-2-en-1-yl diphosphate reductase: CI807_10675.
8. Isopentenyl diphosphate <=> Dimethylallyl diphosphate. Reaction R01123.

[Lysine biosynthesis, DAP aminotransferase pathway, aspartate => lysine (module M00527, partly present)]
1. L-Aspartate <=> 4-Phospho-L-aspartate. Reaction R00480 (CI807_29940), as in step 1 of module M00018.
2. 4-Phospho-L-aspartate <=> L-Aspartate 4-semialdehyde. Reaction R02291 (asd), as in step 2 of module M00018.
3. L-Aspartate 4-semialdehyde <=> (2S,4S)-4-Hydroxy-2,3,4,5-tetrahydrodipicolinate. L-Aspartate 4-semialdehyde + Pyruvate <=> (2S,4S)-4-Hydroxy-2,3,4,5-tetrahydrodipicolinate + H2O (R10147, EC 4.3.3.7). Catalysed by 4-hydroxy-tetrahydrodipicolinate synthase: CI807_13930, CI807_14230, dapA (CI807_23460).
4. (2S,4S)-4-Hydroxy-2,3,4,5-tetrahydrodipicolinate <=> 2,3,4,5-Tetrahydrodipicolinate. 2,3,4,5-Tetrahydrodipicolinate + NAD+ + H2O <=> (2S,4S)-4-Hydroxy-2,3,4,5-tetrahydrodipicolinate + NADH + H+ (R04198, EC 1.17.1.8). Catalysed by 4-hydroxy-tetrahydrodipicolinate reductase: CI807_01910. Alternatively: 2,3,4,5-Tetrahydrodipicolinate + NADP+ + H2O <=> (2S,4S)-4-Hydroxy-2,3,4,5-tetrahydrodipicolinate + NADPH + H+ (R04199, EC 1.17.1.8). Catalysed by 4-hydroxy-tetrahydrodipicolinate reductase: CI807_01910.
5. 2,3,4,5-Tetrahydrodipicolinate <=> LL-2,6-Diaminoheptanedioate. Reaction R07613.
6. LL-2,6-Diaminoheptanedioate <=> meso-2,6-Diaminoheptanedioate (R02735, EC 5.1.1.7). Catalysed by diaminopimelate epimerase: CI807_05435, CI807_17055, dapF (CI807_24240).
7. meso-2,6-Diaminoheptanedioate <=> L-Lysine. meso-2,6-Diaminoheptanedioate <=> L-Lysine + CO2 (R00451, EC 4.1.1.20). Catalysed by diaminopimelate decarboxylase: lysA (CI807_05430).

[Siroheme biosynthesis, glutamyl-tRNA => siroheme (module M00846, partly present)]
1. L-Glutamyl-tRNA(Glu) <=> (S)-4-Amino-5-oxopentanoate. Reaction R04109 (CI807_10490), as in step 2 of module M00121.
2. (S)-4-Amino-5-oxopentanoate <=> 5-Aminolevulinate. Reaction R02272 (hemL), as in step 3 of module M00121.
3. 5-Aminolevulinate <=> Porphobilinogen. Reaction R00036 (CI807_05270, CI807_26565), as in step 4 of module M00121.
4. Porphobilinogen <=> Hydroxymethylbilane. Reaction R00084 (CI807_05375), as in step 5 of module M00121.
5. Hydroxymethylbilane <=> Uroporphyrinogen III. Reaction R03165.
6. Uroporphyrinogen III <=> Precorrin 2. 2 S-Adenosyl-L-methionine + Uroporphyrinogen III <=> 2 S-Adenosyl-L-homocysteine + Precorrin 2 (R03194, EC 2.1.1.107). Catalysed by uroporphyrin-III C-methyltransferase / precorrin-2 dehydrogenase / sirohydrochlorin ferrochelatase: cobA (CI807_18265); uroporphyrin-III C-methyltransferase: cobA (CI807_29270).
7. Precorrin 2 <=> Sirohydrochlorin. Precorrin 2 + NAD+ <=> Sirohydrochlorin + NADH + H+ (R03947, EC 1.3.1.76). Catalysed by uroporphyrin-III C-methyltransferase / precorrin-2 dehydrogenase / sirohydrochlorin ferrochelatase: cobA.
8. Sirohydrochlorin <=> Siroheme. Siroheme + 2 H+ <=> Fe2+ + Sirohydrochlorin (R02864, EC 4.99.1.4). Catalysed by uroporphyrin-III C-methyltransferase / precorrin-2 dehydrogenase / sirohydrochlorin ferrochelatase: cobA.

[Glyoxylate cycle (module M00012, partly present)]
1. Acetyl-CoA + Oxaloacetate <=> Citrate. Citrate + CoA <=> Acetyl-CoA + H2O + Oxaloacetate (R00351, EC 2.3.3.1, 2.3.3.5). Catalysed by citrate synthase: gltA (CI807_16075); 2-methylcitrate synthase: CI807_29370.
2. Citrate <=> cis-Aconitate. Citrate <=> cis-Aconitate + H2O (R01325, EC 4.2.1.3). Catalysed by aconitate hydratase 2 / 2-methylisocitrate dehydratase: acnB (CI807_23835); aconitate hydratase A / 2-methylisocitrate dehydratase: acnA (CI807_14575), acnA (CI807_24455).
